Inositol phosphate metabolism in Mus musculus (part 2 of 2)
Subsystem of Mus musculus (SchroederLabWSU/ecMMU1868-TPS), a genome-scale metabolic model of Mus musculus. It holds 253 reactions and 87 genes.

- ATP + 1-Phosphatidyl-1D-Myo-Inositol 4-Phosphate + 191212 prot_D3YY41 + 94572.9 prot_Q64143 -> ADP + H+ + 1-Phosphatidyl-1D-Myo-Inositol 3,4-Bisphosphate in the cytoplasm. Phosphatidylinositol 4-phosphate 3-kinase, encoded by Pik3ca and Pik3r3.
- ATP + 1-Phosphatidyl-1D-Myo-Inositol 4-Phosphate + 191212 prot_D3YY41 + 144995 prot_P26450 -> ADP + H+ + 1-Phosphatidyl-1D-Myo-Inositol 3,4-Bisphosphate in the cytoplasm. Phosphatidylinositol 4-phosphate 3-kinase, encoded by Pik3ca and Pik3r1.
- ATP + 1-Phosphatidyl-1D-Myo-Inositol 4-Phosphate + 0.142753 prot_B7ZNZ7 + 0.52993 prot_Q8C5Q7 -> ADP + H+ + 1-Phosphatidyl-1D-Myo-Inositol 3,4-Bisphosphate in the cytoplasm. Phosphatidylinositol 4-phosphate 3-kinase, encoded by Hcst and Pik3cg.
- ATP + 1-Phosphatidyl-1D-Myo-Inositol 4-Phosphate + 5.20371 prot_P26450 + 2.35858 prot_Q3TNJ8 -> ADP + H+ + 1-Phosphatidyl-1D-Myo-Inositol 3,4-Bisphosphate in the cytoplasm. Phosphatidylinositol 4-phosphate 3-kinase, encoded by Pik3r1 and Pik3cb.
- ATP + 1-Phosphatidyl-1D-Myo-Inositol 4-Phosphate + 191212 prot_D3YY41 + 141087 prot_O08908 -> ADP + H+ + 1-Phosphatidyl-1D-Myo-Inositol 3,4-Bisphosphate in the cytoplasm. Phosphatidylinositol 4-phosphate 3-kinase, encoded by Pik3r2 and Pik3ca.
- ATP + 1-Phosphatidyl-1D-Myo-Inositol 4-Phosphate + 41.8951 prot_B0QZL5 + 28.5144 prot_O08908 -> ADP + H+ + 1-Phosphatidyl-1D-Myo-Inositol 3,4-Bisphosphate in the cytoplasm. Phosphatidylinositol 4-phosphate 3-kinase, encoded by Pik3cd and Pik3r2.
- ATP + 1-Phosphatidyl-1D-Myo-Inositol 4-Phosphate + 5.6316 prot_A0A6I8MWY4 -> ADP + H+ + 1-Phosphatidyl-1D-Myo-Inositol 3,4-Bisphosphate in the cytoplasm. Phosphatidylinositol 4-phosphate 3-kinase, encoded by Pik3c2b.
- ATP + 1-Phosphatidyl-1D-Myo-Inositol 4-Phosphate + 130.995 prot_Q3UWW7 -> ADP + H+ + 1-Phosphatidyl-1D-Myo-Inositol 3,4-Bisphosphate in the cytoplasm. Phosphatidylinositol 4-phosphate 3-kinase, encoded by Pik3c2a.
- ATP + 1-Phosphatidyl-1D-Myo-Inositol 4-Phosphate + 41.8951 prot_B0QZL5 + 19.1137 prot_Q64143 -> ADP + H+ + 1-Phosphatidyl-1D-Myo-Inositol 3,4-Bisphosphate in the cytoplasm. Phosphatidylinositol 4-phosphate 3-kinase, encoded by Pik3cd and Pik3r3.
- ATP + 1-Phosphatidyl-1D-Myo-Inositol 4-Phosphate + 41.8951 prot_B0QZL5 + 29.3042 prot_P26450 -> ADP + H+ + 1-Phosphatidyl-1D-Myo-Inositol 3,4-Bisphosphate in the cytoplasm. Phosphatidylinositol 4-phosphate 3-kinase, encoded by Pik3cd and Pik3r1.
- ATP + 1-Phosphatidyl-1D-Myo-Inositol 4-Phosphate + 2.10073 prot_Q3TNJ8 + 3.02307 prot_Q64143 -> ADP + H+ + 1-Phosphatidyl-1D-Myo-Inositol 3,4-Bisphosphate in the cytoplasm. Phosphatidylinositol 4-phosphate 3-kinase, encoded by Pik3cb and Pik3r3.
- ATP + 1-Phosphatidyl-1D-Myo-Inositol 4-Phosphate + 191212 prot_D3YY41 + 144995 prot_P26450 -> ADP + H+ + 1-Phosphatidyl-1D-Myo-Inositol 3,4-Bisphosphate in the cytoplasm. Phosphatidylinositol 4-phosphate 3-kinase, encoded by Pik3r1 and Pik3ca.
- H2O + 1-Phosphatidyl-1D-Myo-Inositol 4-Phosphate + 0.308575 prot_Q9Z1B3 -> Diglyceride + H+ + (1R,2R,3R,4R,5R,6S)-2,3,5,6-Tetrahydroxy-4-(Phosphonatooxy)Cyclohexyl Phosphate in the cytoplasm. Phosphatidylinositol 4-phosphate phospholipase C, encoded by Plcb1.
- H2O + (1R,2R,3R,4R,5R,6S)-2,3,5,6-Tetrahydroxy-4-(Phosphonatooxy)Cyclohexyl Phosphate + 0.910841 prot_standard -> 1D-Myo-Inositol 1-Phosphate + Orthophosphate in the cytoplasm. Inositol-1,4-bisphosphate 4-phosphatase, no gene assigned.
- H2O + (1R,2R,3R,4R,5R,6S)-2,3,5,6-Tetrahydroxy-4-(Phosphonatooxy)Cyclohexyl Phosphate + 1.32411 prot_P49442 -> 1D-Myo-Inositol 4-Phosphate + Orthophosphate in the cytoplasm. D-myo-Inositol-1,4-bisphosphate 1-phosphohydrolase (EC 3.1.3.57), encoded by Inpp1.
- H2O + 1D-Myo-Inositol 4-Phosphate + 17.6134 prot_O55023 -> Myo-Inositol + Orthophosphate in the cytoplasm. 1D-myo-Inositol 4-phosphate phosphohydrolase (EC 3.1.3.25), encoded by Impa1.
- H2O + 1D-Myo-Inositol 4-Phosphate + 18.3542 prot_Q91UZ5 -> Myo-Inositol + Orthophosphate in the cytoplasm. 1D-myo-Inositol 4-phosphate phosphohydrolase (EC 3.1.3.25), encoded by Impa2.
- H2O + 1-Phosphatidyl-1D-Myo-Inositol 4-Phosphate + 5.64205 prot_B2RXA1 -> Diglyceride + H+ + (1R,2R,3R,4R,5R,6S)-2,3,5,6-Tetrahydroxy-4-(Phosphonatooxy)Cyclohexyl Phosphate in the cytoplasm. Phosphatidylinositol 4-phosphate phospholipase C, encoded by Plcxd2.
- H2O + 1-Phosphatidyl-1D-Myo-Inositol 4-Phosphate + 0.299951 prot_Q91UZ1 -> Diglyceride + H+ + (1R,2R,3R,4R,5R,6S)-2,3,5,6-Tetrahydroxy-4-(Phosphonatooxy)Cyclohexyl Phosphate in the cytoplasm. Phosphatidylinositol 4-phosphate phospholipase C, encoded by Plcb4.
- H2O + 1-Phosphatidyl-1D-Myo-Inositol 4-Phosphate + 0.331179 prot_A2A4A6 -> Diglyceride + H+ + (1R,2R,3R,4R,5R,6S)-2,3,5,6-Tetrahydroxy-4-(Phosphonatooxy)Cyclohexyl Phosphate in the cytoplasm. Phosphatidylinositol 4-phosphate phospholipase C, encoded by Plcg1.
- H2O + 1-Phosphatidyl-1D-Myo-Inositol 4-Phosphate + 0.329079 prot_Q8CIH5 -> Diglyceride + H+ + (1R,2R,3R,4R,5R,6S)-2,3,5,6-Tetrahydroxy-4-(Phosphonatooxy)Cyclohexyl Phosphate in the cytoplasm. Phosphatidylinositol 4-phosphate phospholipase C, encoded by Plcg2.
- H2O + 1-Phosphatidyl-1D-Myo-Inositol 4-Phosphate + 0.299991 prot_A3KGF7 -> Diglyceride + H+ + (1R,2R,3R,4R,5R,6S)-2,3,5,6-Tetrahydroxy-4-(Phosphonatooxy)Cyclohexyl Phosphate in the cytoplasm. Phosphatidylinositol 4-phosphate phospholipase C, encoded by Plcb2.
- H2O + 1-Phosphatidyl-1D-Myo-Inositol 4-Phosphate + 0.206676 prot_Q8K3R3 -> Diglyceride + H+ + (1R,2R,3R,4R,5R,6S)-2,3,5,6-Tetrahydroxy-4-(Phosphonatooxy)Cyclohexyl Phosphate in the cytoplasm. Phosphatidylinositol 4-phosphate phospholipase C, encoded by Plcd4.
- H2O + 1-Phosphatidyl-1D-Myo-Inositol 4-Phosphate + 0.568667 prot_Q8K4S1 -> Diglyceride + H+ + (1R,2R,3R,4R,5R,6S)-2,3,5,6-Tetrahydroxy-4-(Phosphonatooxy)Cyclohexyl Phosphate in the cytoplasm. Phosphatidylinositol 4-phosphate phospholipase C, encoded by Plce1.
- H2O + 1-Phosphatidyl-1D-Myo-Inositol 4-Phosphate + 0.366326 prot_A2AP18 -> Diglyceride + H+ + (1R,2R,3R,4R,5R,6S)-2,3,5,6-Tetrahydroxy-4-(Phosphonatooxy)Cyclohexyl Phosphate in the cytoplasm. Phosphatidylinositol 4-phosphate phospholipase C, encoded by Plch2.
- H2O + 1-Phosphatidyl-1D-Myo-Inositol 4-Phosphate + 0.197563 prot_Q8K2J0 -> Diglyceride + H+ + (1R,2R,3R,4R,5R,6S)-2,3,5,6-Tetrahydroxy-4-(Phosphonatooxy)Cyclohexyl Phosphate in the cytoplasm. Phosphatidylinositol 4-phosphate phospholipase C, encoded by Plcd3.
- H2O + 1-Phosphatidyl-1D-Myo-Inositol 4-Phosphate + 0.166363 prot_Q8K4D7 -> Diglyceride + H+ + (1R,2R,3R,4R,5R,6S)-2,3,5,6-Tetrahydroxy-4-(Phosphonatooxy)Cyclohexyl Phosphate in the cytoplasm. Phosphatidylinositol 4-phosphate phospholipase C, encoded by Plcz1.
- H2O + 1-Phosphatidyl-1D-Myo-Inositol 4-Phosphate + 0.418602 prot_Q4KWH5 -> Diglyceride + H+ + (1R,2R,3R,4R,5R,6S)-2,3,5,6-Tetrahydroxy-4-(Phosphonatooxy)Cyclohexyl Phosphate in the cytoplasm. Phosphatidylinositol 4-phosphate phospholipase C, encoded by Plch1.
- H2O + 1-Phosphatidyl-1D-Myo-Inositol 4-Phosphate + 4.62698 prot_Q3USB7 -> Diglyceride + H+ + (1R,2R,3R,4R,5R,6S)-2,3,5,6-Tetrahydroxy-4-(Phosphonatooxy)Cyclohexyl Phosphate in the cytoplasm. Phosphatidylinositol 4-phosphate phospholipase C, encoded by Plcl1.
- H2O + 1-Phosphatidyl-1D-Myo-Inositol 4-Phosphate + 0.311008 prot_P51432 -> Diglyceride + H+ + (1R,2R,3R,4R,5R,6S)-2,3,5,6-Tetrahydroxy-4-(Phosphonatooxy)Cyclohexyl Phosphate in the cytoplasm. Phosphatidylinositol 4-phosphate phospholipase C, encoded by Plcb3.
- H2O + 1-Phosphatidyl-1D-Myo-Inositol 4-Phosphate + 0.191467 prot_Q8R3B1 -> Diglyceride + H+ + (1R,2R,3R,4R,5R,6S)-2,3,5,6-Tetrahydroxy-4-(Phosphonatooxy)Cyclohexyl Phosphate in the cytoplasm. Phosphatidylinositol 4-phosphate phospholipase C, encoded by Plcd1.
- H2O + 1-Phosphatidyl-1D-Myo-Inositol 4-Phosphate + 0.910841 prot_standard -> 1-Phosphatidyl-1D-Myo-Inositol + Orthophosphate in the cytoplasm. Phosphatidylinositol-4-phosphate 4-phosphatase, no gene assigned.
- ATP + 1-Phosphatidyl-1D-Myo-Inositol + 4.45443 prot_P70181 -> ADP + H+ + 1-Phosphatidyl-1D-Myo-Inositol 5-Phosphate in the cytoplasm. Phosphatidylinositol 5-kinase, encoded by Pip5k1b.
- ATP + 1-Phosphatidyl-1D-Myo-Inositol 5-Phosphate + 4.31949 prot_A0A494BBQ4 -> ADP + H+ + Phosphatidylinositol 4,5-Bisphosphate in the cytoplasm. Phosphatidylinositol-5-phosphate 4-kinase, encoded by Pi4k2a.
- H2O + Phosphatidylinositol 4,5-Bisphosphate + 5.82463 prot_F6X9A4 -> 1-Phosphatidyl-1D-Myo-Inositol 4-Phosphate + Orthophosphate in the cytoplasm. Phosphatidylinositol-4,5-bisphosphate 5-phosphatase, encoded by Inpp5e.
- H2O + Phosphatidylinositol 4,5-Bisphosphate + 0.0852002 prot_Q6NVF0 -> 1-Phosphatidyl-1D-Myo-Inositol 4-Phosphate + Orthophosphate in the cytoplasm. Phosphatidylinositol-4,5-bisphosphate 5-phosphatase, encoded by Ocrl.
- H2O + Phosphatidylinositol 4,5-Bisphosphate + 546.825 prot_Q2VTA1 -> 1-Phosphatidyl-1D-Myo-Inositol 4-Phosphate + Orthophosphate in the cytoplasm. Phosphatidylinositol-4,5-bisphosphate 5-phosphatase, encoded by Synj2.
- H2O + Phosphatidylinositol 4,5-Bisphosphate + 0.626035 prot_A0A0A0MQG5 -> 1-Phosphatidyl-1D-Myo-Inositol 4-Phosphate + Orthophosphate in the cytoplasm. Phosphatidylinositol-4,5-bisphosphate 5-phosphatase, encoded by Inpp5b.
- H2O + Phosphatidylinositol 4,5-Bisphosphate + 0.308575 prot_Q9Z1B3 -> Diglyceride + H+ + 1D-Myo-Inositol 1,4,5-Trisphosphate in the cytoplasm. Phosphatidylinositol 4,5-bisphosphate phospholipase C, encoded by Plcb1.
- ATP + 1D-Myo-Inositol 1,4,5-Trisphosphate + 2612.05 prot_Q8R071 -> ADP + H+ + 1D-Myo-Inositol 1,3,4,5-Tetrakisphosphate in the cytoplasm. Inositol-1,4,5-trisphosphate 3-kinase, encoded by Itpka.
- H2O + 1D-Myo-Inositol 1,3,4,5-Tetrakisphosphate + 85.9788 prot_E9Q752 -> 1D-Myo-Inositol 1,3,4-Trisphosphate + Orthophosphate in the cytoplasm. D-myo-Inositol 1,3,4,5-tetrakisphosphate 5-phosphohydrolase, encoded by Inpp5d.
- ATP + 1D-Myo-Inositol 1,3,4-Trisphosphate + 6.72864 prot_A0A087WNL3 -> ADP + H+ + 1D-Myo-Inositol 1,3,4,5-Tetrakisphosphate in the cytoplasm. Inositol-tetrakisphosphate 1-kinase, encoded by Itpk1.
- H2O + 1D-Myo-Inositol 1,3,4,5-Tetrakisphosphate + 3.78421 prot_A0A338P6C7 -> 1D-Myo-Inositol 1,3,4-Trisphosphate + Orthophosphate in the cytoplasm. D-myo-Inositol 1,3,4,5-tetrakisphosphate 5-phosphohydrolase, encoded by Synj1.
- H2O + 1D-Myo-Inositol 1,3,4-Trisphosphate + 0.910841 prot_standard -> 1D-Myo-Inositol 1,3-Bisphosphate + Orthophosphate in the cytoplasm. Inositol-1,3,4-trisphosphate 4-phosphatase (EC 3.1.3.66), no gene assigned.
- H2O + 1D-Myo-Inositol 1,3-Bisphosphate + 0.910841 prot_standard -> 1D-Myo-Inositol 1-Phosphate + Orthophosphate in the cytoplasm. Inositol-1,3-bisphosphate 3-phosphatase (EC 3.1.3.64), no gene assigned.
- H2O + 1D-Myo-Inositol 1,3,4-Trisphosphate + 1.32411 prot_P49442 -> 1D-Myo-Inositol 3,4-Bisphosphate + Orthophosphate in the cytoplasm. D-myo-Inositol 1,3,4-trisphosphate 1-phosphohydrolase (EC 3.1.3.57), encoded by Inpp1.
- H2O + 1D-Myo-Inositol 3,4-Bisphosphate + 2.87524 prot_A0A0A6YXS5 -> 1D-Myo-Inositol 3-Phosphate + Orthophosphate in the cytoplasm. D-myo-Inositol-3,4-bisphosphate 4-phosphohydrolase (EC 3.1.3.66), encoded by Inpp4a.
- H2O + 1D-Myo-Inositol 3,4-Bisphosphate + 7.36517 prot_Q1A6V0 -> 1D-Myo-Inositol 3-Phosphate + Orthophosphate in the cytoplasm. D-myo-Inositol-3,4-bisphosphate 4-phosphohydrolase (EC 3.1.3.66), encoded by Inpp4b.
- H2O + 1D-Myo-Inositol 1,3,4,5-Tetrakisphosphate + 4.38807 prot_A0A1B0GR64 -> 1D-Myo-Inositol 1,3,4-Trisphosphate + Orthophosphate in the cytoplasm. D-myo-Inositol 1,3,4,5-tetrakisphosphate 5-phosphohydrolase, encoded by Inppl1.
- H2O + 1D-Myo-Inositol 1,3,4,5-Tetrakisphosphate + 0.0370966 prot_D3Z3P9 -> 1D-Myo-Inositol 1,3,4-Trisphosphate + Orthophosphate in the cytoplasm. D-myo-Inositol 1,3,4,5-tetrakisphosphate 5-phosphohydrolase, encoded by Inpp5j.
- H2O + 1D-Myo-Inositol 1,3,4,5-Tetrakisphosphate + 0.626035 prot_A0A0A0MQG5 -> 1D-Myo-Inositol 1,3,4-Trisphosphate + Orthophosphate in the cytoplasm. D-myo-Inositol 1,3,4,5-tetrakisphosphate 5-phosphohydrolase, encoded by Inpp5b.
- H2O + 1D-Myo-Inositol 1,3,4,5-Tetrakisphosphate + 6.0403 prot_F6X9A4 -> 1D-Myo-Inositol 1,3,4-Trisphosphate + Orthophosphate in the cytoplasm. D-myo-Inositol 1,3,4,5-tetrakisphosphate 5-phosphohydrolase, encoded by Inpp5e.
- H2O + 1D-Myo-Inositol 1,3,4,5-Tetrakisphosphate + 0.0389069 prot_Q7TNC9 -> 1D-Myo-Inositol 1,3,4-Trisphosphate + Orthophosphate in the cytoplasm. D-myo-Inositol 1,3,4,5-tetrakisphosphate 5-phosphohydrolase, encoded by Inpp5a.
- H2O + 1D-Myo-Inositol 1,3,4,5-Tetrakisphosphate + 1.66641 prot_Q8C9C2 -> 1D-Myo-Inositol 1,4,5-Trisphosphate + Orthophosphate in the cytoplasm. D-myo-Inositol 1,3,4,5-tetrakisphosphate 3-phosphohydrolase, encoded by Minpp1.
- ATP + 1D-Myo-Inositol 1,4,5-Trisphosphate + 3820.15 prot_Q7TS72 -> ADP + H+ + 1D-Myo-Inositol 1,3,4,5-Tetrakisphosphate in the cytoplasm. Inositol-1,4,5-trisphosphate 3-kinase, encoded by Itpkc.
- ATP + 1D-Myo-Inositol 1,4,5-Trisphosphate + 6.47276 prot_B2RXC2 -> ADP + H+ + 1D-Myo-Inositol 1,3,4,5-Tetrakisphosphate in the cytoplasm. Inositol-1,4,5-trisphosphate 3-kinase, encoded by Itpkb.
- H2O + 1D-Myo-Inositol 1,4,5-Trisphosphate + 83.3333 prot_E9Q752 -> (1R,2R,3R,4R,5R,6S)-2,3,5,6-Tetrahydroxy-4-(Phosphonatooxy)Cyclohexyl Phosphate + Orthophosphate in the cytoplasm. D-myo-Inositol-1,4,5-trisphosphate 5-phosphohydrolase, encoded by Inpp5d.
- H2O + 1D-Myo-Inositol 1,4,5-Trisphosphate + 3.30081 prot_A0A338P6C7 -> (1R,2R,3R,4R,5R,6S)-2,3,5,6-Tetrahydroxy-4-(Phosphonatooxy)Cyclohexyl Phosphate + Orthophosphate in the cytoplasm. D-myo-Inositol-1,4,5-trisphosphate 5-phosphohydrolase, encoded by Synj1.
- H2O + 1D-Myo-Inositol 1,4,5-Trisphosphate + 4.60943 prot_A0A1B0GR64 -> (1R,2R,3R,4R,5R,6S)-2,3,5,6-Tetrahydroxy-4-(Phosphonatooxy)Cyclohexyl Phosphate + Orthophosphate in the cytoplasm. D-myo-Inositol-1,4,5-trisphosphate 5-phosphohydrolase, encoded by Inppl1.
- H2O + 1D-Myo-Inositol 1,4,5-Trisphosphate + 0.0435284 prot_D3Z3P9 -> (1R,2R,3R,4R,5R,6S)-2,3,5,6-Tetrahydroxy-4-(Phosphonatooxy)Cyclohexyl Phosphate + Orthophosphate in the cytoplasm. D-myo-Inositol-1,4,5-trisphosphate 5-phosphohydrolase, encoded by Inpp5j.
- H2O + 1D-Myo-Inositol 1,4,5-Trisphosphate + 0.626035 prot_A0A0A0MQG5 -> (1R,2R,3R,4R,5R,6S)-2,3,5,6-Tetrahydroxy-4-(Phosphonatooxy)Cyclohexyl Phosphate + Orthophosphate in the cytoplasm. D-myo-Inositol-1,4,5-trisphosphate 5-phosphohydrolase, encoded by Inpp5b.
- H2O + 1D-Myo-Inositol 1,4,5-Trisphosphate + 7.83266 prot_F6X9A4 -> (1R,2R,3R,4R,5R,6S)-2,3,5,6-Tetrahydroxy-4-(Phosphonatooxy)Cyclohexyl Phosphate + Orthophosphate in the cytoplasm. D-myo-Inositol-1,4,5-trisphosphate 5-phosphohydrolase, encoded by Inpp5e.
- H2O + 1D-Myo-Inositol 1,4,5-Trisphosphate + 0.0389069 prot_Q7TNC9 -> (1R,2R,3R,4R,5R,6S)-2,3,5,6-Tetrahydroxy-4-(Phosphonatooxy)Cyclohexyl Phosphate + Orthophosphate in the cytoplasm. D-myo-Inositol-1,4,5-trisphosphate 5-phosphohydrolase, encoded by Inpp5a.
- H2O + Phosphatidylinositol 4,5-Bisphosphate + 0.191467 prot_Q8R3B1 -> Diglyceride + H+ + 1D-Myo-Inositol 1,4,5-Trisphosphate in the cytoplasm. Phosphatidylinositol 4,5-bisphosphate phospholipase C, encoded by Plcd1.
- H2O + Phosphatidylinositol 4,5-Bisphosphate + 0.299951 prot_Q91UZ1 -> Diglyceride + H+ + 1D-Myo-Inositol 1,4,5-Trisphosphate in the cytoplasm. Phosphatidylinositol 4,5-bisphosphate phospholipase C, encoded by Plcb4.
- H2O + Phosphatidylinositol 4,5-Bisphosphate + 0.311008 prot_P51432 -> Diglyceride + H+ + 1D-Myo-Inositol 1,4,5-Trisphosphate in the cytoplasm. Phosphatidylinositol 4,5-bisphosphate phospholipase C, encoded by Plcb3.
- H2O + Phosphatidylinositol 4,5-Bisphosphate + 4.06701 prot_Q3USB7 -> Diglyceride + H+ + 1D-Myo-Inositol 1,4,5-Trisphosphate in the cytoplasm. Phosphatidylinositol 4,5-bisphosphate phospholipase C, encoded by Plcl1.
- H2O + Phosphatidylinositol 4,5-Bisphosphate + 4.41032 prot_B2RXA1 -> Diglyceride + H+ + 1D-Myo-Inositol 1,4,5-Trisphosphate in the cytoplasm. Phosphatidylinositol 4,5-bisphosphate phospholipase C, encoded by Plcxd2.
- H2O + Phosphatidylinositol 4,5-Bisphosphate + 0.418602 prot_Q4KWH5 -> Diglyceride + H+ + 1D-Myo-Inositol 1,4,5-Trisphosphate in the cytoplasm. Phosphatidylinositol 4,5-bisphosphate phospholipase C, encoded by Plch1.
- H2O + Phosphatidylinositol 4,5-Bisphosphate + 0.329079 prot_Q8CIH5 -> Diglyceride + H+ + 1D-Myo-Inositol 1,4,5-Trisphosphate in the cytoplasm. Phosphatidylinositol 4,5-bisphosphate phospholipase C, encoded by Plcg2.
- H2O + Phosphatidylinositol 4,5-Bisphosphate + 0.366326 prot_A2AP18 -> Diglyceride + H+ + 1D-Myo-Inositol 1,4,5-Trisphosphate in the cytoplasm. Phosphatidylinositol 4,5-bisphosphate phospholipase C, encoded by Plch2.
- H2O + Phosphatidylinositol 4,5-Bisphosphate + 0.197563 prot_Q8K2J0 -> Diglyceride + H+ + 1D-Myo-Inositol 1,4,5-Trisphosphate in the cytoplasm. Phosphatidylinositol 4,5-bisphosphate phospholipase C, encoded by Plcd3.
- H2O + Phosphatidylinositol 4,5-Bisphosphate + 0.166363 prot_Q8K4D7 -> Diglyceride + H+ + 1D-Myo-Inositol 1,4,5-Trisphosphate in the cytoplasm. Phosphatidylinositol 4,5-bisphosphate phospholipase C, encoded by Plcz1.
- H2O + Phosphatidylinositol 4,5-Bisphosphate + 0.206676 prot_Q8K3R3 -> Diglyceride + H+ + 1D-Myo-Inositol 1,4,5-Trisphosphate in the cytoplasm. Phosphatidylinositol 4,5-bisphosphate phospholipase C, encoded by Plcd4.
- H2O + Phosphatidylinositol 4,5-Bisphosphate + 0.299991 prot_A3KGF7 -> Diglyceride + H+ + 1D-Myo-Inositol 1,4,5-Trisphosphate in the cytoplasm. Phosphatidylinositol 4,5-bisphosphate phospholipase C, encoded by Plcb2.
- H2O + Phosphatidylinositol 4,5-Bisphosphate + 0.331179 prot_A2A4A6 -> Diglyceride + H+ + 1D-Myo-Inositol 1,4,5-Trisphosphate in the cytoplasm. Phosphatidylinositol 4,5-bisphosphate phospholipase C, encoded by Plcg1.
- H2O + Phosphatidylinositol 4,5-Bisphosphate + 0.568667 prot_Q8K4S1 -> Diglyceride + H+ + 1D-Myo-Inositol 1,4,5-Trisphosphate in the cytoplasm. Phosphatidylinositol 4,5-bisphosphate phospholipase C, encoded by Plce1.
- ATP + 1-Phosphatidyl-1D-Myo-Inositol 5-Phosphate + 1.86613 prot_Q6PB48 -> ADP + H+ + Phosphatidylinositol 4,5-Bisphosphate in the cytoplasm. Phosphatidylinositol-5-phosphate 4-kinase, encoded by Pi4kb.
- H2O + 1-Phosphatidyl-1D-Myo-Inositol + 0.308575 prot_Q9Z1B3 -> Diglyceride + H+ + 1D-Myo-Inositol 1-Phosphate in the cytoplasm. Phosphatidylinositol phospholipase C, encoded by Plcb1.
- H2O + 1-Phosphatidyl-1D-Myo-Inositol + 0.0861048 prot_B2RXA1 -> Diglyceride + H+ + 1D-Myo-Inositol 1-Phosphate in the cytoplasm. Phosphatidylinositol phospholipase C, encoded by Plcxd2.
- H2O + 1-Phosphatidyl-1D-Myo-Inositol + 0.299951 prot_Q91UZ1 -> Diglyceride + H+ + 1D-Myo-Inositol 1-Phosphate in the cytoplasm. Phosphatidylinositol phospholipase C, encoded by Plcb4.
- H2O + 1-Phosphatidyl-1D-Myo-Inositol + 0.311008 prot_P51432 -> Diglyceride + H+ + 1D-Myo-Inositol 1-Phosphate in the cytoplasm. Phosphatidylinositol phospholipase C, encoded by Plcb3.
- H2O + 1-Phosphatidyl-1D-Myo-Inositol + 0.273518 prot_Q3USB7 -> Diglyceride + H+ + 1D-Myo-Inositol 1-Phosphate in the cytoplasm. Phosphatidylinositol phospholipase C, encoded by Plcl1.
- H2O + 1-Phosphatidyl-1D-Myo-Inositol + 0.299991 prot_A3KGF7 -> Diglyceride + H+ + 1D-Myo-Inositol 1-Phosphate in the cytoplasm. Phosphatidylinositol phospholipase C, encoded by Plcb2.
- H2O + 1-Phosphatidyl-1D-Myo-Inositol + 0.191467 prot_Q8R3B1 -> Diglyceride + H+ + 1D-Myo-Inositol 1-Phosphate in the cytoplasm. Phosphatidylinositol phospholipase C, encoded by Plcd1.
- H2O + 1-Phosphatidyl-1D-Myo-Inositol + 0.329079 prot_Q8CIH5 -> Diglyceride + H+ + 1D-Myo-Inositol 1-Phosphate in the cytoplasm. Phosphatidylinositol phospholipase C, encoded by Plcg2.
- H2O + 1-Phosphatidyl-1D-Myo-Inositol + 0.418602 prot_Q4KWH5 -> Diglyceride + H+ + 1D-Myo-Inositol 1-Phosphate in the cytoplasm. Phosphatidylinositol phospholipase C, encoded by Plch1.
- H2O + 1-Phosphatidyl-1D-Myo-Inositol + 0.197563 prot_Q8K2J0 -> Diglyceride + H+ + 1D-Myo-Inositol 1-Phosphate in the cytoplasm. Phosphatidylinositol phospholipase C, encoded by Plcd3.
- H2O + 1-Phosphatidyl-1D-Myo-Inositol + 0.166363 prot_Q8K4D7 -> Diglyceride + H+ + 1D-Myo-Inositol 1-Phosphate in the cytoplasm. Phosphatidylinositol phospholipase C, encoded by Plcz1.
- H2O + 1-Phosphatidyl-1D-Myo-Inositol + 0.206676 prot_Q8K3R3 -> Diglyceride + H+ + 1D-Myo-Inositol 1-Phosphate in the cytoplasm. Phosphatidylinositol phospholipase C, encoded by Plcd4.
- H2O + 1-Phosphatidyl-1D-Myo-Inositol + 0.366326 prot_A2AP18 -> Diglyceride + H+ + 1D-Myo-Inositol 1-Phosphate in the cytoplasm. Phosphatidylinositol phospholipase C, encoded by Plch2.
- H2O + 1-Phosphatidyl-1D-Myo-Inositol + 0.331179 prot_A2A4A6 -> Diglyceride + H+ + 1D-Myo-Inositol 1-Phosphate in the cytoplasm. Phosphatidylinositol phospholipase C, encoded by Plcg1.
- H2O + 1-Phosphatidyl-1D-Myo-Inositol + 0.568667 prot_Q8K4S1 -> Diglyceride + H+ + 1D-Myo-Inositol 1-Phosphate in the cytoplasm. Phosphatidylinositol phospholipase C, encoded by Plce1.
- ATP [Golgi] + 1-Phosphatidyl-1D-Myo-Inositol [Golgi] + 4.45443 prot_P70181 [cytoplasm] -> ADP [Golgi] + H+ [Golgi] + 1-Phosphatidyl-1D-Myo-Inositol 5-Phosphate [Golgi]. 1-Phosphatidylinositol-4-Phosphate 5-Kinase, encoded by Pip5k1b.
- H2O [Golgi] + 1-Phosphatidyl-1D-Myo-Inositol 5-Phosphate [Golgi] + 0.138872 prot_A0A1B0GS38 [cytoplasm] -> 1-Phosphatidyl-1D-Myo-Inositol [Golgi] + Orthophosphate [Golgi]. Phosphatidylinositol-3, 4, 5-Trisphosphate 3-Phosphatase, encoded by Tpte.
- ATP [Golgi] + 1-Phosphatidyl-1D-Myo-Inositol [Golgi] + 4.05575 prot_D3YUY3 [cytoplasm] -> ADP [Golgi] + H+ [Golgi] + 1-Phosphatidyl-1D-Myo-Inositol 5-Phosphate [Golgi]. 1-Phosphatidylinositol-4-Phosphate 5-Kinase, encoded by Pip5k1a.
- H2O [Golgi] + 1-Phosphatidyl-1D-Myo-Inositol 5-Phosphate [Golgi] + 0.43463 prot_Q3UUT8 [cytoplasm] -> 1-Phosphatidyl-1D-Myo-Inositol [Golgi] + Orthophosphate [Golgi]. Phosphatidylinositol-3, 4, 5-Trisphosphate 3-Phosphatase, encoded by Pten.
- ATP [Golgi] + 1-Phosphatidyl-1D-Myo-Inositol [Golgi] + 3.31817 prot_Q6U7H8 [cytoplasm] -> ADP [Golgi] + H+ [Golgi] + 1-Phosphatidyl-1D-Myo-Inositol 5-Phosphate [Golgi]. 1-Phosphatidylinositol-4-Phosphate 5-Kinase, encoded by Pip5kl1.
- ATP [Golgi] + 1-Phosphatidyl-1D-Myo-Inositol [Golgi] + 5.53231 prot_F8WHW6 [cytoplasm] -> ADP [Golgi] + H+ [Golgi] + 1-Phosphatidyl-1D-Myo-Inositol 5-Phosphate [Golgi]. 1-Phosphatidylinositol-4-Phosphate 5-Kinase, encoded by Pip5k1c.
- H2O [nucleus] + 1-Phosphatidyl-1D-Myo-Inositol 3,4,5-Trisphosphate [nucleus] + 0.181947 prot_Q3UUT8 [cytoplasm] -> Phosphatidylinositol 4,5-Bisphosphate [nucleus] + Orthophosphate [nucleus]. Phosphatidylinositol-3,4,5-trisphosphate 3-phosphatase, nuclear, encoded by Pten.
- ATP [nucleus] + Phosphatidylinositol 4,5-Bisphosphate [nucleus] + 0.910841 prot_standard [cytoplasm] -> ADP [nucleus] + H+ [nucleus] + 1-Phosphatidyl-1D-Myo-Inositol 3,4,5-Trisphosphate [nucleus]. Phosphatidylinositol 4,5-bisphosphate 3-kinase, nuclear, no gene assigned.
- H2O [nucleus] + 1-Phosphatidyl-1D-Myo-Inositol 3,4,5-Trisphosphate [nucleus] + 0.910841 prot_standard [cytoplasm] -> 1-Phosphatidyl-1D-Myo-Inositol 3,4-Bisphosphate [nucleus] + Orthophosphate [nucleus]. Phosphatidylinositol-3,4,5-trisphosphate 5-phosphatase, nuclear, no gene assigned.
- H2O [nucleus] + 1-Phosphatidyl-1D-Myo-Inositol 3,4-Bisphosphate [nucleus] + 0.910841 prot_standard [cytoplasm] -> 1-Phosphatidyl-1D-Myo-Inositol 4-Phosphate [nucleus] + Orthophosphate [nucleus]. Phosphatidylinositol-3,4-bisphosphate 3-phosphatase, nuclear, no gene assigned.
- ATP [nucleus] + 1-Phosphatidyl-1D-Myo-Inositol 4-Phosphate [nucleus] + 0.910841 prot_standard [cytoplasm] -> ADP [nucleus] + H+ [nucleus] + 1-Phosphatidyl-1D-Myo-Inositol 3,4-Bisphosphate [nucleus]. Phosphatidylinositol 4-phosphate 3-kinase, nuclear, no gene assigned.
- H2O [nucleus] + 1-Phosphatidyl-1D-Myo-Inositol 3,4-Bisphosphate [nucleus] + 0.910841 prot_standard [cytoplasm] -> 1-Phosphatidyl-1D-Myo-Inositol 3-Phosphate [nucleus] + Orthophosphate [nucleus]. Phosphatidylinositol-3,4-bisphosphate 4-phosphatase, nuclear, no gene assigned.
- H2O [nucleus] + 1-Phosphatidyl-1D-Myo-Inositol 3-Phosphate [nucleus] + 0.910841 prot_standard [cytoplasm] -> 1-Phosphatidyl-1D-Myo-Inositol [nucleus] + Orthophosphate [nucleus]. Phosphatidylinositol-3-phosphate 3-phosphatase, nuclear, no gene assigned.
- ATP [nucleus] + 1-Phosphatidyl-1D-Myo-Inositol [nucleus] + 0.910841 prot_standard [cytoplasm] -> ADP [nucleus] + H+ [nucleus] + 1-Phosphatidyl-1D-Myo-Inositol 3-Phosphate [nucleus]. Phosphatidylinositol 3-kinase, nuclear, no gene assigned.
- ATP [nucleus] + 1-Phosphatidyl-1D-Myo-Inositol 3-Phosphate [nucleus] + 0.910841 prot_standard [cytoplasm] -> ADP [nucleus] + H+ [nucleus] + 1-Phosphatidyl-1D-Myo-Inositol 3,4-Bisphosphate [nucleus]. Phosphatidylinositol 3-phosphate 4-kinase, nuclear, no gene assigned.
- ATP [nucleus] + 1-Phosphatidyl-1D-Myo-Inositol 3,4-Bisphosphate [nucleus] + 0.910841 prot_standard [cytoplasm] -> ADP [nucleus] + H+ [nucleus] + 1-Phosphatidyl-1D-Myo-Inositol 3,4,5-Trisphosphate [nucleus]. Phosphatidylinositol 3,4-bisphosphate 5-kinase, nuclear, no gene assigned.
- ATP [nucleus] + 1-Phosphatidyl-1D-Myo-Inositol [nucleus] + 0.910841 prot_standard [cytoplasm] -> ADP [nucleus] + H+ [nucleus] + 1-Phosphatidyl-1D-Myo-Inositol 4-Phosphate [nucleus]. Phosphatidylinositol 4-kinase, nuclear, no gene assigned.
- ATP [nucleus] + 1-Phosphatidyl-1D-Myo-Inositol 4-Phosphate [nucleus] + 0.910841 prot_standard [cytoplasm] -> ADP [nucleus] + H+ [nucleus] + Phosphatidylinositol 4,5-Bisphosphate [nucleus]. Phosphatidylinositol 4-phosphate 5-kinase, nuclear, no gene assigned.
- H2O [nucleus] + Phosphatidylinositol 4,5-Bisphosphate [nucleus] + 0.910841 prot_standard [cytoplasm] -> 1-Phosphatidyl-1D-Myo-Inositol 4-Phosphate [nucleus] + Orthophosphate [nucleus]. Phosphatidylinositol-4,5-bisphosphate 5-phosphatase, nuclear, no gene assigned.
- H2O [nucleus] + 1-Phosphatidyl-1D-Myo-Inositol 4-Phosphate [nucleus] + 0.308575 prot_Q9Z1B3 [cytoplasm] -> Diglyceride [nucleus] + H+ [nucleus] + (1R,2R,3R,4R,5R,6S)-2,3,5,6-Tetrahydroxy-4-(Phosphonatooxy)Cyclohexyl Phosphate [nucleus]. Phosphatidylinositol 4-phosphate phospholipase C, nucleus, encoded by Plcb1.
- ATP [nucleus] + 1-Phosphatidyl-1D-Myo-Inositol [nucleus] + 0.910841 prot_standard [cytoplasm] -> ADP [nucleus] + H+ [nucleus] + 1-Phosphatidyl-1D-Myo-Inositol 5-Phosphate [nucleus]. Phosphatidylinositol 5-kinase, nuclear, no gene assigned.
- ATP [nucleus] + 1-Phosphatidyl-1D-Myo-Inositol 5-Phosphate [nucleus] + 0.910841 prot_standard [cytoplasm] -> ADP [nucleus] + H+ [nucleus] + Phosphatidylinositol 4,5-Bisphosphate [nucleus]. Phosphatidylinositol-5-phosphate 4-kinase, nuclear, no gene assigned.
- H2O [nucleus] + 1-Phosphatidyl-1D-Myo-Inositol [nucleus] + 0.308575 prot_Q9Z1B3 [cytoplasm] -> Diglyceride [nucleus] + H+ [nucleus] + 1D-Myo-Inositol 1-Phosphate [nucleus]. Phosphatidylinositol phospholipase C, nucleus, encoded by Plcb1.
- H2O + 5-Diphosphoinositol Pentakisphosphate + 411.278 prot_Q8BWD2 -> H+ + Myo-Inositol Hexakisphosphate + Orthophosphate in the cytoplasm. 5 diphosphoinositol 1 2 3 4 6 pentakisphosphate diphosphohydrolase (EC 3.6.1.52), encoded by Ip6k3.
- ATP + Myo-Inositol Hexakisphosphate + 478.185 prot_Q80V72 -> ADP + 5-Diphosphoinositol Pentakisphosphate in the cytoplasm. 5 diphosphoinositol 1 2 3 4 6 pentakisphosphate synthase (EC 2.7.4.21), encoded by Ip6k2.
- H2O + 5-Diphosphoinositol Pentakisphosphate + 456.546 prot_Q6PD10 -> H+ + Myo-Inositol Hexakisphosphate + Orthophosphate in the cytoplasm. 5 diphosphoinositol 1 2 3 4 6 pentakisphosphate diphosphohydrolase (EC 3.6.1.52), encoded by Ip6k1.
- ATP + Myo-Inositol Hexakisphosphate + 2120.3 prot_A0A087WPZ7 -> ADP + 5-Diphosphoinositol Pentakisphosphate in the cytoplasm. 5 diphosphoinositol 1 2 3 4 6 pentakisphosphate synthase (EC 2.7.4.21), encoded by Ppip5k2.
- ATP + Myo-Inositol Hexakisphosphate + 411.278 prot_Q8BWD2 -> ADP + 5-Diphosphoinositol Pentakisphosphate in the cytoplasm. 5 diphosphoinositol 1 2 3 4 6 pentakisphosphate synthase (EC 2.7.4.21), encoded by Ip6k3.
- ATP + Myo-Inositol Hexakisphosphate + 0.049553 prot_B0R0E7 -> ADP + 5-Diphosphoinositol Pentakisphosphate in the cytoplasm. 5 diphosphoinositol 1 2 3 4 6 pentakisphosphate synthase (EC 2.7.4.21), encoded by Ppip5k1.
- ATP + Myo-Inositol Hexakisphosphate + 456.546 prot_Q6PD10 -> ADP + 5-Diphosphoinositol Pentakisphosphate in the cytoplasm. 5 diphosphoinositol 1 2 3 4 6 pentakisphosphate synthase (EC 2.7.4.21), encoded by Ip6k1.